Purine and Pyrimidine Biosynthesis in Escherichia coli str. K-12 substr. MG1655
Subsystem of EX_acgam_e13.33-EX_phe__L_e15.0Context_Model (extrevaro/e-merlin), a genome-scale metabolic model of Escherichia coli str. K-12 substr. MG1655. It holds 10 reactions and 9 genes.
The model file names no subsystems; reactions are grouped by the subsystem or pathway that their identifiers have in BiGG, VMH, KEGG or MetaCyc, so a group may be only a fragment of its pathway.

1. Phosphoribosylaminoimidazolecarboxamide formyltransferase, EC 2.1.2.3
   10-Formyltetrahydrofolate + 5-Amino-1-(5-Phospho-D-ribosyl)imidazole-4-carboxamide ⇌ 5-Formamido-1-(5-phospho-D-ribosyl)imidazole-4-carboxamide + 5,6,7,8-Tetrahydrofolate  (cytosol)
   Genes: purH [b4006]

2. IMP cyclohydrolase, EC 2.1.2.3, 3.5.4.10
   H2O + IMP C10H11N4O8P ⇌ 5-Formamido-1-(5-phospho-D-ribosyl)imidazole-4-carboxamide  (cytosol)
   Genes: purH [b4006]

3. IMP dehydrogenase, EC 1.1.1.205
   H2O + IMP C10H11N4O8P + NAD+ → H+ + NADH + Xanthosine 5'-phosphate  (cytosol)
   Genes: guaB [b2508]

4. GMP synthase, EC 6.3.5.2
   ATP C10H12N5O13P3 + L-Glutamine + H2O + Xanthosine 5'-phosphate → AMP C10H12N5O7P + L-Glutamate + GMP C10H12N5O8P + 2 H+ + Diphosphate  (cytosol)
   Genes: guaA [b2507]

5. Orotate phosphoribosyltransferase, EC 2.4.2.10
   Orotidine 5'-phosphate + Diphosphate ⇌ Orotate C5H3N2O4 + 5-Phospho-alpha-D-ribose 1-diphosphate  (cytosol)
   Genes: pyrE [b3642]

6. Glutamine phosphoribosyldiphosphate amidotransferase, EC 2.4.2.14
   L-Glutamine + H2O + 5-Phospho-alpha-D-ribose 1-diphosphate → L-Glutamate + Diphosphate + 5-Phospho-beta-D-ribosylamine  (cytosol)
   Genes: purF [b2312]

7. Phosphoribosylglycinamide synthase, EC 6.3.4.13
   ATP C10H12N5O13P3 + Glycine + 5-Phospho-beta-D-ribosylamine ⇌ ADP C10H12N5O10P2 + N1-(5-Phospho-D-ribosyl)glycinamide + H+ + Phosphate  (cytosol)
   Genes: purD [b4005]

8. GAR transformylase-T, EC 2.1.2, 2.1.2.-
   ATP C10H12N5O13P3 + Formate + N1-(5-Phospho-D-ribosyl)glycinamide → ADP C10H12N5O10P2 + N2-Formyl-N1-(5-phospho-D-ribosyl)glycinamide + H+ + Phosphate  (cytosol)
   Genes: purT [b1849]

9. Phosphoribosylformylglycinamidine synthase, EC 6.3.5.3
   ATP C10H12N5O13P3 + N2-Formyl-N1-(5-phospho-D-ribosyl)glycinamide + L-Glutamine + H2O → ADP C10H12N5O10P2 + 2-(Formamido)-N1-(5-phospho-D-ribosyl)acetamidine + L-Glutamate + H+ + Phosphate  (cytosol)
   Genes: purL [b2557]

10. Phosphoribosylaminoimidazole synthase, EC 6.3.3.1
   ATP C10H12N5O13P3 + 2-(Formamido)-N1-(5-phospho-D-ribosyl)acetamidine → ADP C10H12N5O10P2 + 5-amino-1-(5-phospho-D-ribosyl)imidazole + 2 H+ + Phosphate  (cytosol)
   Genes: purM [b2499]